Nucleotide salvage pathway in Mobiluncus mulieris ATCC 35243
Subsystem of AGORA2 Mobiluncus mulieris ATCC 35243, a genome-scale metabolic model of Mobiluncus mulieris ATCC 35243, version 2.01. It holds 4 reactions and 5 genes.
Reactions are grouped by the subsystem they have in other AGORA2 strains.

reaction | equation | compartment | EC | gene rule | PMID
Adenine Phosphoribosyltransferase | Adenine + 5-Phospho-alpha-D-ribose 1-diphosphate -> AMP + Diphosphate | cytoplasm | 2.4.2.7, 2.4.2.8 | HMPREF0577_RS00685 or HMPREF0577_RS04040 | -
Guanine Phosphoribosyltransferase | Guanine + 5-Phospho-alpha-D-ribose 1-diphosphate -> GMP + Diphosphate | cytoplasm | 2.4.2.22, 2.4.2.7, 2.4.2.8 | HMPREF0577_RS07425 | -
Hypoxanthine Phosphoribosyltransferase (Hypoxanthine) | Hypoxanthine + 5-Phospho-alpha-D-ribose 1-diphosphate -> IMP + Diphosphate | cytoplasm | 2.4.2.8 | HMPREF0577_RS07425 | -
uracil phosphoribosyltransferase | 5-Phospho-alpha-D-ribose 1-diphosphate + uracil -> Diphosphate + UMP | cytoplasm | 2.4.2.9 | (HMPREF0577_RS08445 or HMPREF0577_RS03915) and HMPREF0577_RS03915 | -

Genes: HMPREF0577_RS00685, HMPREF0577_RS04040, HMPREF0577_RS07425, HMPREF0577_RS08445, HMPREF0577_RS03915